One subsystem of Path2Models BMID000000140243, a genome-scale metabolic model of Legionella longbeachae serogroup 1 (strain NSW150): 5 reactions and 3 genes.
The model assigns no subsystems; reactions are grouped by the KEGG pathway of their KEGG reaction, so a group may be only a fragment of its pathway. Arrows are two-way because the pipeline did not curate directions.

reaction | equation | compartment | EC | gene rule | PMID
3-methylcrotonyl-CoA:acetyl-CoA C-acyltransferase | CoA + 5-methyl-3-oxo-4-hexenoyl-CoA ⇌ acetyl-CoA(4-) + 3-methylbut-2-enoyl-CoA | intracellular | 2.3.1.16 | LLO_RS11830 [LLO_2330] | -
7-methyl-3-oxo-6-octenoyl-CoA:acetyl-CoA C-acyltransferase | CoA + 7-methyl-3-oxooct-6-enoyl-CoA OK ⇌ acetyl-CoA(4-) + 5-methylhex-4-enoyl-CoA | intracellular | 2.3.1.-, 2.3.1.16 | LLO_RS11830 [LLO_2330] | -
3-hydroxy-5-methylhex-4-enoyl-CoA:NAD+ oxidoreductase | H(+) + NADH(2-) + 5-methyl-3-oxo-4-hexenoyl-CoA ⇌ 3-hydroxy-5-methylhex-4-enoyl-CoA + NAD(+) | intracellular | 1.1.1.35 | LLO_RS09265 [LLO_1816] | -
3-hydroxy-5-methylhex-4-enoyl-CoA hydro-lyase | H2O + (2E)-5-methylhexa-2,4-dienoyl-CoA ⇌ 3-hydroxy-5-methylhex-4-enoyl-CoA | intracellular | 4.2.1.-, 4.2.1.17 | LLO_RS09265 [LLO_1816] | -
3-hydroxy-3-(4-methylpent-3-en-1-yl)glutaryl-CoA acetate-lyase (7-methyl-3-oxooct-6-enoyl-CoA-forming) | 4 H(+) + acetate + 7-methyl-3-oxooct-6-enoyl-CoA OK ⇌ 4 H(+) + 3-hydroxy-3-(4-methylpent-3-en-1-yl)glutaryl-CoA(5-) | intracellular | 4.1.3.26, 4.1.3.4 | LLO_RS05490 [LLO_1073] | -

Subsystem: Geraniol degradation